40520.0 (lanl/friendlyNets): genome-scale metabolic model of Blautia obeum
File 40520.0.xml in the GitHub repository lanl/friendlyNets.

The model has 1085 reactions, 1040 metabolites and 806 genes. Metabolites by compartment: cytosol 938, extracellular space 102.
The model file names no subsystems; reactions are grouped by the subsystem or pathway that their identifiers have in BiGG, VMH, KEGG or MetaCyc, so a group may be only a fragment of its pathway.

Subsystems (reactions, genes):
- Reactions with no subsystem: 249, 215
- Transport: 113, 130
- Exchange and demand reactions: 105, 0
- Purine metabolism: 60, 61
- Pyrimidine metabolism: 47, 40
- Porphyrin and chlorophyll metabolism: 36, 28
- Arginine and proline metabolism: 23, 21
- Fatty acid biosynthesis: 23, 14
- Phenylalanine, tyrosine and tryptophan biosynthesis: 21, 21
- Glycine, serine and threonine metabolism: 19, 23
- Nicotinate and nicotinamide metabolism: 16, 14
- Lysine biosynthesis: 16, 12
- Glycolysis / Gluconeogenesis: 15, 22
- Galactose metabolism: 15, 22
- Cysteine and methionine metabolism: 14, 13
- Alanine, aspartate and glutamate metabolism: 14, 24
- Amino sugar and nucleotide sugar metabolism: 14, 12
- Pantothenate and CoA biosynthesis: 12, 7
- Terpenoid backbone biosynthesis: 12, 8
- Ubiquinone and other terpenoid-quinone biosynthesis: 12, 3
- Folate biosynthesis: 11, 8
- Thiamine metabolism: 10, 8
- One carbon pool by folate: 10, 8
- Valine, leucine and isoleucine biosynthesis: 10, 12
- Pentose phosphate pathway: 10, 12
- Starch and sucrose metabolism: 9, 20
- Pentose and glucuronate interconversions: 9, 9
- Histidine metabolism: 9, 10
- Riboflavin metabolism: 9, 5
- Fructose and mannose metabolism: 8, 9
- Pyruvate metabolism: 8, 10
- Peptidoglycan biosynthesis: 7, 6
- Citrate cycle (TCA cycle): 7, 10
- Propanoate metabolism: 7, 14
- Streptomycin biosynthesis: 6, 7
- biotin biosynthesis I: 6, 6
- Methane metabolism: 5, 7
- Glycerophospholipid metabolism: 5, 5
- molybdenum cofactor biosynthesis: 5, 6
- Vitamin B6 metabolism: 5, 3
- Valine, leucine and isoleucine degradation: 4, 2
- Glyoxylate and dicarboxylate metabolism: 4, 8
- Biotin metabolism: 4, 4
- superpathway of chorismate metabolism: 4, 1
- Carbon fixation in photosynthetic organisms: 3, 4
- D-Glutamine and D-glutamate metabolism: 3, 3
- Glycerolipid metabolism: 3, 6
- beta-Alanine metabolism: 3, 3
- ubiquinol-8 biosynthesis (eukaryotic): 3, 0
- glycine biosynthesis II: 3, 0
- Lysine degradation: 2, 1
- Taurine and hypotaurine metabolism: 2, 2
- Inositol phosphate metabolism: 2, 1
- Phenylalanine metabolism: 2, 6
- Sulfur metabolism: 2, 7
- Nitrogen metabolism: 2, 1
- Butanoate metabolism: 2, 3
- ATP biosynthesis: 2, 18
- adenosylcobalamin biosynthesis II (aerobic): 2, 2
- D-Alanine metabolism: 2, 2
- aerobic respiration I (cytochrome c): 2, 4
- long-chain fatty acid activation: 2, 2
- enterobacterial common antigen biosynthesis: 2, 1
- thiazole biosynthesis II (aerobic bacteria): 2, 2
- reductive acetyl coenzyme A pathway I (homoacetogenic bacteria): 2, 3
- S-adenosyl-L-methionine cycle I: 1, 1
- (aminomethyl)phosphonate degradation: 1, 1
- D-arabinose degradation II: 1, 1
- poly(ribitol phosphate) wall teichoic acid biosynthesis I (B. subtilis): 1, 1
- L-lysine biosynthesis I: 1, 1
- rubber biosynthesis: 1, 1
- glycerol degradation V: 1, 3
- Glutathione metabolism: 1, 4
- superpathway of methylglyoxal degradation: 1, 1
- ophiobolin F biosynthesis: 1, 1
- Selenocompound metabolism: 1, 1
- Benzoate degradation: 1, 1
- Lipopolysaccharide biosynthesis: 1, 3
- 9-decynoate biosynthesis: 1, 3
- sedoheptulose bisphosphate bypass: 1, 4
- Xylene degradation: 1, 1
- thiamine diphosphate biosynthesis I (E. coli): 1, 1
- cytidylyl molybdenum cofactor biosynthesis: 1, 2
- biotin biosynthesis II: 1, 1
- thiazole biosynthesis I (facultative anaerobic bacteria): 1, 1
- methylerythritol phosphate pathway I: 1, 1
- superpathway of fucose and rhamnose degradation: 1, 1
- glycogen degradation I: 1, 2
- Tryptophan metabolism: 1, 0
- L-lysine degradation VII: 1, 0
- trehalose biosynthesis I: 1, 0
- pyridoxal 5'-phosphate biosynthesis II: 1, 0
- L-histidine degradation V: 1, 0
- mixed acid fermentation: 1, 0

Biomass reaction biomass: 0.00719528 Mn2+ + 0.0251172 Phosphatidylglycerol dioctadecanoyl + 0.00309563 Stearoyllipoteichoic acid (n=24), linked, unsubstituted + 0.00309563 Stearoyllipoteichoic acid (n=24), linked, glucose substituted + 0.0251172 Stearoylcardiolipin (B. subtilis) + 0.00309563 Stearoyllipoteichoic acid (n=24), linked, N-acetyl-D-glucosamine + 0.00309563 tcam + 0.00719528 Zn2+ + 0.00309563 Stearoyllipoteichoic acid (n=24), linked, D-alanine substituted + 0.0116907 dGTP + 0.00719528 S-Adenosyl-L-methionine + 0.409331 Glycine + 0.176189 L-Phenylalanine + RNA transcription + Protein biosynthesis + 0.00719528 Siroheme + 0.161028 L-Proline + 0.00719528 Calomide + 0.00719528 Tetrahydrofolate + 0.00719528 FAD + 0.0544956 L-Tryptophan + 0.0151845 TTP + 0.0424026 GTP + 0.00309563 glycerol teichoic acid (n=45), linked, unsubstituted + 0.11104 L-Tyrosine + 0.186842 L-Threonine + 0.267561 L-Alanine + 0.00719528 Sulfate + 0.0261242 CTP + 0.261005 L-Glutamine + 0.0251172 phosphatidylethanolamine dioctadecanoyl + 41.2914 ATP + 0.00719528 NADP + 0.056954 L-Cysteine + 0.00719528 Fe2+ + 0.00719528 BIOT + 0.193398 L-Arginine + 0.00719528 Heme + 0.00719528 Putrescine + 0.34746 L-Leucine + 0.00719528 UDP-N-acetylglucosamine + 0.00719528 CoA + 0.00719528 ACP + 0.00719528 Spermidine + 0.148326 L-Aspartate + 0.00719528 TPP + 0.00309563 glycerol teichoic acid (n=45), linked, D-ala substituted + 0.00719528 Mg + 0.00309563 Bactoprenyl diphosphate + 0.00719528 NAD + DNA replication + 0.261005 L-Glutamate + 0.00309563 Peptidoglycan polymer (n subunits) + 0.0151845 dATP + 0.00719528 FMN + 0.00719528 Ca2+ + 0.00719528 K+ + 0.216753 L-Serine + 0.00719528 GSH + 0.00719528 Menaquinone 8 + 0.307716 L-Valine + 0.148326 L-Asparagine + 41.257 H+ + 0.0819482 L-Histidine + 0.113498 L-Methionine + 0.00719528 Cl- + 0.0116907 dCTP + 0.00719528 Riboflavin + 0.270429 L-Isoleucine + 0.0282247 UTP + 0.00719528 5-Methyltetrahydrofolate + 0.00719528 fe3 + 0.323695 L-Lysine + 0.00719528 10-Formyltetrahydrofolate + 0.00309563 glycerol teichoic acid (n=45), linked, glucose substituted + 0.00719528 Ubiquinone-8 + 0.00719528 Co2+ + 0.00719528 Cu2+ + 0.00719528 Pyridoxal phosphate + 0.00719528 2-Demethylmenaquinone 8 => 0.00719528 apo-ACP + Biomass + 0.00719528 Cobinamide + 41.2498 Phosphate + 0.00719528 Dimethylbenzimidazole + 41.257 ADP + 0.0123825 Peptidoglycan polymer (n-1 subunits) + 45.354 H2O + 0.184897 PPi